One subsystem of Fischerella-sp-NIES-3754 (paromita98/RECONSTRUCTION-OF-GENOME-SCALE-METABOLIC-MODEL), a genome-scale metabolic model of an organism or community that the file does not name: 17 reactions and 1 gene.

1. Acyl-CoA:2-acyl-sn-glycerol-3-phosphate O-acyltransferase, EC 2.3.1.51
   Acyl-CoA + 2-Acyl-sn-glycerol 3-phosphate => H+ + CoA + 1,2-diacyl-sn-glycerol 3-phosphate  (cytosol)
   Genes: NZ_AP017305_1_261371_260706
   KEGG R02242; MetaNetX MNXR107401

2. 1-tetradecanoyl-sn-glycerol 3-phosphate O-acyltransferase (n-C12:0), EC 2.3.1.51
   H+ + Dodecanoyl-ACP + 1-dodecanoyl-sn-glycerol 3-phosphate => ACP + 1,2-didodecanoyl-sn-glycerol 3-phosphate  (cytosol)
   Genes: NZ_AP017305_1_261371_260706

3. 1-tetradecanoyl-sn-glycerol 3-phosphate O-acyltransferase (n-C14:0), EC 2.3.1.51
   H+ + Myristoyl-ACP + 1-tetradecanoyl-sn-glycerol 3-phosphate <=> ACP + 1,2-ditetradecanoyl-sn-glycerol 3-phosphate  (cytosol)
   Genes: NZ_AP017305_1_261371_260706
   MetaNetX MNXR120588

4. 1-tetradec-7-enoyl-sn-glycerol 3-phosphate O-acyltransferase (n-C14:1), EC 2.3.1.51
   Tetradecenoyl-ACP + 1-tetradec-7-enoyl-sn-glycerol 3-phosphate => ACP + 1,2-ditetradec-7-enoyl-sn-glycerol 3-phosphate  (cytosol)
   Genes: NZ_AP017305_1_261371_260706

5. 1-hexadecanoyl-sn-glycerol 3-phosphate O-acyltransferase (n-C16:0), EC 2.3.1.51
   Palmitoyl-ACP + 1-hexadecanoyl-sn-glycerol 3-phosphate => ACP + 1,2-dihexadecanoyl-sn-glycerol 3-phosphate  (cytosol)
   Genes: NZ_AP017305_1_261371_260706

6. 1-hexadec-7-enoyl-sn-glycerol 3-phosphate O-acyltransferase (n-C16:1), EC 2.3.1.51
   Hexadecenoyl-ACP + 1-hexadec-9-enoyl-sn-glycerol 3-phosphate => ACP + 1,2-dihexadec-9-enoyl-sn-glycerol 3-phosphate  (cytosol)
   Genes: NZ_AP017305_1_261371_260706

7. 1-octadecanoyl-sn-glycerol 3-phosphate O-acyltransferase (n-C18:0), EC 2.3.1.51
   H+ + Octadecanoyl-ACP + 1-octadecanoyl-sn-glycerol 3-phosphate => ACP + 1,2-dioctadecanoyl-sn-glycerol 3-phosphate  (cytosol)
   Genes: NZ_AP017305_1_261371_260706

8. 1-octadec-7-enoyl-sn-glycerol 3-phosphate O-acyltransferase (n-C18:1), EC 2.3.1.51
   Octadecenoyl-ACP + 1-octadec-11-enoyl-sn-glycerol 3-phosphate => ACP + 1,2-dioctadec-11-enoyl-sn-glycerol 3-phosphate  (cytosol)
   Genes: NZ_AP017305_1_261371_260706

9. palmitoyl-1-acylglycerol-3-phosphate O-acyltransferase, EC 2.3.1.51
   Palmitoyl-CoA + 1-hexadecanoyl-sn-glycerol 3-phosphate => CoA + 1,2-dihexadecanoyl-sn-glycerol 3-phosphate  (cytosol)
   Genes: NZ_AP017305_1_261371_260706

10. myristoyl-1-acylglycerol-3-phosphate O-acyltransferase, EC 2.3.1.51
   H+ + Myristoyl-CoA + 1-tetradecanoyl-sn-glycerol 3-phosphate => CoA + 1,2-ditetradecanoyl-sn-glycerol 3-phosphate  (cytosol)
   Genes: NZ_AP017305_1_261371_260706
   MetaNetX MNXR120587

11. stearoyl-1-acylglycerol-3-phosphate O-acyltransferase, EC 2.3.1.51
   H+ + strcoa + 1-octadecanoyl-sn-glycerol 3-phosphate => CoA + 1,2-dioctadecanoyl-sn-glycerol 3-phosphate  (cytosol)
   Genes: NZ_AP017305_1_261371_260706

12. isoheptadecanoyl-1-acylglycerol-3-phosphate O-acyltransferase, EC 2.3.1.51
   fa11coa + 1-isoheptadecanoyl-sn-glycerol 3-phosphate => H+ + CoA + 1,2-diisoheptadecanoyl-sn-glycerol 3-phosphate  (cytosol)
   Genes: NZ_AP017305_1_261371_260706

13. anteisoheptadecanoyl-1-acylglycerol-3-phosphate O-acyltransferase, EC 2.3.1.51
   fa12coa + 1-anteisoheptadecanoyl-sn-glycerol 3-phosphate => H+ + CoA + 1,2-dianteisoheptadecanoyl-sn-glycerol 3-phosphate  (cytosol)
   Genes: NZ_AP017305_1_261371_260706

14. isotetradecanoyl-1-acylglycerol-3-phosphate O-acyltransferase, EC 2.3.1.51
   fa1coa + 1-isotetradecanoyl-sn-glycerol 3-phosphate => H+ + CoA + 1,2-diisotetradecanoyl-sn-glycerol 3-phosphate  (cytosol)
   Genes: NZ_AP017305_1_261371_260706

15. isopentadecanoyl-1-acylglycerol-3-phosphate O-acyltransferase, EC 2.3.1.51
   fa3coa + 1-isopentadecanoyl-sn-glycerol 3-phosphate => H+ + CoA + 1,2-diisopentadecanoyl-sn-glycerol 3-phosphate  (cytosol)
   Genes: NZ_AP017305_1_261371_260706

16. anteisopentadecanoyl-1-acylglycerol-3-phosphate O-acyltransferase, EC 2.3.1.51
   fa4coa + 1-anteisopentadecanoyl-sn-glycerol 3-phosphate => H+ + CoA + 1,2-dianteisopentadecanoyl-sn-glycerol 3-phosphate  (cytosol)
   Genes: NZ_AP017305_1_261371_260706

17. isohexadecanoyl-1-acylglycerol-3-phosphate O-acyltransferase, EC 2.3.1.51
   fa6coa + 1-isohexadecanoyl-sn-glycerol 3-phosphate => H+ + CoA + 1,2-diisohexadecanoyl-sn-glycerol 3-phosphate  (cytosol)
   Genes: NZ_AP017305_1_261371_260706

Subsystem: diacylglycerol and triacylglycerol biosynthesis